Path2Models BMID000000141603: Lipopolysaccharide biosynthesis
Organism: Riesia pediculicola (strain USDA)
5 reactions and 7 genes.
The model assigns no subsystems; reactions are grouped by the KEGG pathway of their KEGG reaction, so a group may be only a fragment of its pathway. Arrows are two-way because the pipeline did not curate directions.

- phosphate + 3-deoxy-D-manno-octulosonate <=> 8-phosphonato-3-deoxy-D-manno-oct-2-ulosonate(3-) + H2O in the intracellular. 3-Deoxy-D-manno-octulosonate-8-phosphate 8-phosphohydrolase (EC 3.1.3.45), encoded by RIEPE_0002 or RIEPE_0019 or MetaCyc_GH7A_2_MONOMER or MetaCyc_GH7A_19_MONOMER.
- sedoheptulose 7-phosphate(2-) <=> D-glycero-beta-D-manno-heptose 7-phosphate in the intracellular. D-glycero-beta-D-manno-heptose-7-phosphate aldose-ketose-isomerase (EC 5.3.1.28), encoded by RIEPE_0062.
- H(+) + D-glycero-beta-D-manno-heptose 1,7-bisphosphate + ADP <=> D-glycero-beta-D-manno-heptose 7-phosphate + ATP in the intracellular. ATP:D-glycero-beta-D-manno-heptose 7-phosphate 1-phosphotransferase (EC 2.7.1.167), encoded by RIEPE_0585 or RIEPE_0589.
- H(+) + D-glycero-beta-D-manno-heptose 1-phosphate + ATP <=> diphosphate(3-) + ADP-D-glycero-D-manno-heptose(2-) in the intracellular. ATP:D-glycero-beta-D-manno-heptose 1-phosphate adenylyltransferase (EC 2.7.7.70), encoded by RIEPE_0585 or RIEPE_0589.
- sedoheptulose 7-phosphate(2-) <=> D-glycero-alpha-D-manno-heptose 7-phosphate in the intracellular. D-glycero-alpha-D-manno-heptose 7-phosphate aldose-ketose-isomerase (EC 5.3.1.28), encoded by RIEPE_0062.

Genes: RIEPE_0002, RIEPE_0019, MetaCyc_GH7A_2_MONOMER, MetaCyc_GH7A_19_MONOMER, RIEPE_0062, RIEPE_0585, RIEPE_0589